# Cardiolipin Biosynthesis CL(16:0/22:5(4Z,7Z,10Z,13Z,16Z)/18:1(11Z)/18:1(11Z)) (SMP0092828, PW093849)

Organism: Rattus norvegicus
Category: Metabolic

## Description
Cardiolipin (CL) is an important component of the inner mitochondrial membrane where it constitutes about 20% of the total lipid composition. It is essential for the optimal function of numerous enzymes that are involved in mitochondrial energy metabolism (Wikipedia). Cardiolipin biosynthesis occurs mainly in the mitochondria, but there also exists an alternative synthesis route for CDP-diacylglycerol that takes place in the endoplasmic reticulum. This second route may supplement this pathway. All membrane-localized enzymes are coloured dark green in the image. First, dihydroxyacetone phosphate (or glycerone phosphate) from glycolysis is used by the cytosolic enzyme glycerol-3-phosphate dehydrogenase [NAD(+)] to synthesize sn-glycerol 3-phosphate. Second, the mitochondrial outer membrane enzyme glycerol-3-phosphate acyltransferase esterifies an acyl-group to the sn-1 position of sn-glycerol 3-phosphate to form 1-acyl-sn-glycerol 3-phosphate (lysophosphatidic acid or LPA). Third, the enzyme 1-acyl-sn-glycerol-3-phosphate acyltransferase converts LPA into phosphatidic acid (PA or 1,2-diacyl-sn-glycerol 3-phosphate) by esterifying an acyl-group to the sn-2 position of the glycerol backbone. PA is then transferred to the inner mitochondrial membrane to continue cardiolipin synthesis. Fourth, magnesium-dependent phosphatidate cytidylyltransferase catalyzes the conversion of PA into CDP-diacylglycerol. Fifth, CDP-diacylglycerol--glycerol-3-phosphate 3-phosphatidyltransferase synthesizes phosphatidylglycerophosphate (PGP). Sixth, phosphatidylglycerophosphatase and protein-tyrosine phosphatase dephosphorylates PGP to form phosphatidylglycerol (PG). Last, cardiolipin synthase catalyzes the synthesis of cardiolipin by transferring a phosphatidyl group from a second CDP-diacylglycerol to PG. It requires a divalent metal cation cofactor.

## Reactions and transport
1. NADH + Dihydroxyacetone phosphate + Hydrogen Ion => NAD + Glycerol 3-phosphate; enzyme: Glycerol-3-phosphate dehydrogenase [NAD(+)], cytoplasmic (Gpd1l)
2. Palmityl-CoA + Glycerol 3-phosphate => Coenzyme A + LPA(16:0/0:0); enzyme: Glycerol-3-phosphate acyltransferase 2, mitochondrial (Gpat2)
3. Osbondoyl-CoA + LPA(16:0/0:0) => Coenzyme A + PA(16:0/22:5(4Z,7Z,10Z,13Z,16Z)); enzyme: 1-acylglycerol-3-phosphate O-acyltransferase 1
4. Transport: PA(16:0/22:5(4Z,7Z,10Z,13Z,16Z)) [Mitochondrial Outer Membrane] => PA(16:0/22:5(4Z,7Z,10Z,13Z,16Z)) [Mitochondrial Inner Membrane]
5. PA(16:0/22:5(4Z,7Z,10Z,13Z,16Z)) + Cytidine triphosphate => CDP-DG(16:0/22:5(4Z,7Z,10Z,13Z,16Z)) + Pyrophosphate; enzyme: Phosphatidate cytidylyltransferase (Cds2); EC 2.7.7.41
6. CDP-DG(16:0/22:5(4Z,7Z,10Z,13Z,16Z)) + Glycerol 3-phosphate => Cytidine monophosphate + PGP(16:0/22:5(4Z,7Z,10Z,13Z,16Z)); enzyme: CDP-diacylglycerol--glycerol-3-phosphate 3-phosphatidyltransferase (Pgs1); EC 2.7.8.5
7. Water + PGP(16:0/22:5(4Z,7Z,10Z,13Z,16Z)) => PG(16:0/22:5(4Z,7Z,10Z,13Z,16Z)) + Phosphate; enzyme: Phosphatidylglycerophosphatase and protein-tyrosine phosphatase 1 (Ptpmt1)
8. CDP-DG(18:1(11Z)/18:1(11Z)) + PG(16:0/22:5(4Z,7Z,10Z,13Z,16Z)) => Cytidine monophosphate + CL(16:0/22:5(4Z,7Z,10Z,13Z,16Z)/18:1(11Z)/18:1(11Z)); enzyme: Cardiolipin synthase (CMP-forming) (Crls1)

## Linked pathways
Glycolysis via Dihydroxyacetone phosphate

## Proteins
Phosphatidate cytidylyltransferase (Cds2, G3V8W2); Phosphatidylglycerophosphatase and protein-tyrosine phosphatase 1 (Ptpmt1, G3V7B6); CDP-diacylglycerol--glycerol-3-phosphate 3-phosphatidyltransferase (Pgs1, D4A5W8); Cardiolipin synthase (CMP-forming) (Crls1, Q5U2V5); Glycerol-3-phosphate dehydrogenase [NAD(+)] (Gpd1l, D3ZAP9); Glycerol-3-phosphate acyltransferase 2, mitochondrial (Gpat2, D3ZI76); 1-acylglycerol-3-phosphate O-acyltransferase 1

## Metabolites
CDP-DG(16:0/22:5(4Z,7Z,10Z,13Z,16Z)); CDP-DG(18:1(11Z)/18:1(11Z)); CL(16:0/22:5(4Z,7Z,10Z,13Z,16Z)/18:1(11Z)/18:1(11Z)); Coenzyme A; Cytidine monophosphate; Cytidine triphosphate; Dihydroxyacetone phosphate; Glycerol 3-phosphate; Hydrogen Ion; LPA(16:0/0:0); NAD; NADH; Osbondoyl-CoA; PA(16:0/22:5(4Z,7Z,10Z,13Z,16Z)); PG(16:0/22:5(4Z,7Z,10Z,13Z,16Z)); PGP(16:0/22:5(4Z,7Z,10Z,13Z,16Z)); Palmityl-CoA; Phosphate; Pyrophosphate; Water